Cardiolipin Biosynthesis CL(a-13:0/a-25:0/18:2(9Z,11Z)/a-17:0)[rac] (SMP0425468)

Organism: Mus musculus
Category: Metabolite Pathway / Metabolic

Summary:
Cardiolipin (CL) is an important component of the inner mitochondrial membrane where it constitutes about 20% of the total lipid composition. It is essential for the optimal function of numerous enzymes that are involved in mitochondrial energy metabolism (Wikipedia). Cardiolipin biosynthesis occurs mainly in the mitochondria, but there also exists an alternative synthesis route for CDP-diacylglycerol that takes place in the endoplasmic reticulum. This second route may supplement this pathway. All membrane-localized enzymes are coloured dark green in the image. First, dihydroxyacetone phosphate (or glycerone phosphate) from glycolysis is used by the cytosolic enzyme glycerol-3-phosphate dehydrogenase [NAD(+)] to synthesize sn-glycerol 3-phosphate. Second, the mitochondrial outer membrane enzyme glycerol-3-phosphate acyltransferase esterifies an acyl-group to the sn-1 position of sn-glycerol 3-phosphate to form 1-acyl-sn-glycerol 3-phosphate (lysophosphatidic acid or LPA). Third, the enzyme 1-acyl-sn-glycerol-3-phosphate acyltransferase converts LPA into phosphatidic acid (PA or 1,2-diacyl-sn-glycerol 3-phosphate) by esterifying an acyl-group to the sn-2 position of the glycerol backbone. PA is then transferred to the inner mitochondrial membrane to continue cardiolipin synthesis. Fourth, magnesium-dependent phosphatidate cytidylyltransferase catalyzes the conversion of PA into CDP-diacylglycerol. Fifth, CDP-diacylglycerol--glycerol-3-phosphate 3-phosphatidyltransferase synthesizes phosphatidylglycerophosphate (PGP). Sixth, phosphatidylglycerophosphatase and protein-tyrosine phosphatase dephosphorylates PGP to form phosphatidylglycerol (PG). Last, cardiolipin synthase catalyzes the synthesis of cardiolipin by transferring a phosphatidyl group from a second CDP-diacylglycerol to PG. It requires a divalent metal cation cofactor.

Reactions among these elements:
1. Dihydroxyacetone phosphate + NADH => Glycerol 3-phosphate + NAD; enzyme: Glycerol-3-phosphate dehydrogenase [NAD(+)], cytoplasmic (Gpd1)
2. Anteisotridecanoyl-CoA + Glycerol 3-phosphate => Coenzyme A + LysoPA(a-13:0/0:0); enzyme: Glycerol-3-phosphate acyltransferase
3. LysoPA(a-13:0/0:0) + Anteisopentacosanoyl-CoA => PA(a-13:0/a-25:0) + Coenzyme A; enzyme: 1-Acyl-sn-glycerol-3-phosphate acyltransferase epsilon
4. Cytidine triphosphate + PA(a-13:0/a-25:0) => Pyrophosphate + CDP-DG(a-13:0/a-25:0); enzyme: Phosphatidate cytidylyltransferase 2
5. CDP-DG(a-13:0/a-25:0) + Glycerol 3-phosphate => PGP(a-13:0/a-25:0) + Cytidine monophosphate; enzyme: CDP-diacylglycerol--glycerol-3-phosphate 3-phosphatidyltransferase, mitochondrial

Proteins:
Glycerol-3-phosphate dehydrogenase [NAD(+)], cytoplasmic (Gpd1, P13707); Glycerol-3-phosphate dehydrogenase [NAD(+)], cytoplasmic (Gpd1, Q5DTS5); 1-Acyl-sn-glycerol-3-phosphate acyltransferase epsilon (Agpat5, Q9D1E8); 1-acyl-sn-glycerol-3-phosphate acyltransferase epsilon (Agpat5, Q8CGN6); Phosphatidate cytidylyltransferase 2 (Cds2, Q99L43); Phosphatidate cytidylyltransferase 2 (Cds2, Q6NSU1); CDP-diacylglycerol--glycerol-3-phosphate 3-phosphatidyltransferase, mitochondrial (Pgs1, Q8BHF7); CDP-diacylglycerol--glycerol-3-phosphate 3-phosphatidyltransferase, mitochondrial (Pgs1, Q8R4R7); Phosphatidylglycerophosphatase and protein-tyrosine phosphatase 1 (Ptpmt1, Q66GT5); Phosphatidylglycerophosphatase and protein-tyrosine phosphatase 1 (Ptpmt1, Q9D622); Glycerol-3-phosphate acyltransferase; Cardiolipin synthase

Genes in the diagram:
Gpam, Crls1

Metabolites:
Anteisopentacosanoyl-CoA; Anteisotridecanoyl-CoA; CDP-DG(18:2(9Z,11Z)/a-17:0); CDP-DG(a-13:0/a-25:0); Coenzyme A; Cytidine monophosphate; Cytidine triphosphate; Dihydroxyacetone phosphate; Glycerol 3-phosphate; Hydrogen Ion; LysoPA(a-13:0/0:0); NAD; NADH; PA(a-13:0/a-25:0); PG(16:0/16:0); PGP(a-13:0/a-25:0); Phosphate; Pyrophosphate; Water

References:
PMID 3027100, PMID 3755721, PMID 3015943, PMID 1721057, PMID 16682971, PMID 16141072